Transport, periplasmatic in Escherichia coli KTE75 (part 2 of 5)
Subsystem of AGORA2 Escherichia coli KTE75, a genome-scale metabolic model of Escherichia coli KTE75, version 2.01. It holds 1157 reactions.

214. Glucuronate transport in via proton symport N-(4-Hydroxyphenyl)Propanamide Glucuronide (AM5 Glucuronide), periplasmatic
   N-(4-Hydroxyphenyl)Propanamide Glucuronide (AM5 Glucuronide) [periplasm] + H+ [periplasm] → N-(4-Hydroxyphenyl)Propanamide Glucuronide (AM5 Glucuronide) [cytosol] + H+ [cytosol]

215. beta-glucuronidase reaction product export N-(4-Hydroxyphenyl)Propanamide (AM5), periplasmatic
   N-(4-Hydroxyphenyl)Propanamide (AM5) [cytosol] → N-(4-Hydroxyphenyl)Propanamide (AM5) [periplasm]

216. N-(4-Hydroxyphenyl)Propanamide (AM5) diffusion extracellular to periplasm
   N-(4-Hydroxyphenyl)Propanamide (AM5) [extracellular space] ⇌ N-(4-Hydroxyphenyl)Propanamide (AM5) [periplasm]

217. Desmethylnoralfentanil Glucuronide (AM6 Glucuronide) diffusion extracellular to periplasm
   Desmethylnoralfentanil Glucuronide (AM6 Glucuronide) [extracellular space] ⇌ Desmethylnoralfentanil Glucuronide (AM6 Glucuronide) [periplasm]

218. Glucuronate transport in via proton symport Desmethylnoralfentanil Glucuronide (AM6 Glucuronide), periplasmatic
   Desmethylnoralfentanil Glucuronide (AM6 Glucuronide) [periplasm] + H+ [periplasm] → Desmethylnoralfentanil Glucuronide (AM6 Glucuronide) [cytosol] + H+ [cytosol]

219. beta-glucuronidase reaction product export Desmethylnoralfentanil (AM6), periplasmatic
   Desmethylnoralfentanil (AM6) [cytosol] → Desmethylnoralfentanil (AM6) [periplasm]

220. Desmethylnoralfentanil (AM6) diffusion extracellular to periplasm
   Desmethylnoralfentanil (AM6) [extracellular space] ⇌ Desmethylnoralfentanil (AM6) [periplasm]

221. Carboxylamiodarone Glucuronide (M19) diffusion extracellular to periplasm
   Carboxylamiodarone Glucuronide (M19) [extracellular space] ⇌ Carboxylamiodarone Glucuronide (M19) [periplasm]

222. Glucuronate transport in via proton symport Carboxylamiodarone Glucuronide (M19), periplasmatic
   Carboxylamiodarone Glucuronide (M19) [periplasm] + H+ [periplasm] → Carboxylamiodarone Glucuronide (M19) [cytosol] + H+ [cytosol]

223. beta-glucuronidase reaction product export Carboxylamiodarone (M12), periplasmatic
   Carboxylamiodarone (M12) [cytosol] → Carboxylamiodarone (M12) [periplasm]

224. Carboxylamiodarone (M12) diffusion extracellular to periplasm
   Carboxylamiodarone (M12) [extracellular space] ⇌ Carboxylamiodarone (M12) [periplasm]

225. Amiodarone Glucuronide (M16) diffusion extracellular to periplasm
   Amiodarone Glucuronide (M16) [extracellular space] ⇌ Amiodarone Glucuronide (M16) [periplasm]

226. Glucuronate transport in via proton symport Amiodarone Glucuronide (M16), periplasmatic
   Amiodarone Glucuronide (M16) [periplasm] + H+ [periplasm] → Amiodarone Glucuronide (M16) [cytosol] + H+ [cytosol]

227. beta-glucuronidase reaction product export Amiodarone, periplasmatic
   Amiodarone [cytosol] → Amiodarone [periplasm]

228. Amiodarone diffusion extracellular to periplasm
   Amiodarone [extracellular space] ⇌ Amiodarone [periplasm]

229. Amantadine M6 Glucuronide diffusion extracellular to periplasm
   Amantadine M6 Glucuronide [extracellular space] ⇌ Amantadine M6 Glucuronide [periplasm]

230. Glucuronate transport in via proton symport Amantadine M6 Glucuronide, periplasmatic
   Amantadine M6 Glucuronide [periplasm] + H+ [periplasm] → Amantadine M6 Glucuronide [cytosol] + H+ [cytosol]

231. beta-glucuronidase reaction product export Oxidation Product Of M3 M6, periplasmatic
   Oxidation Product Of M3 M6 [cytosol] → Oxidation Product Of M3 M6 [periplasm]

232. Oxidation Product Of M3 M6 diffusion extracellular to periplasm
   Oxidation Product Of M3 M6 [extracellular space] ⇌ Oxidation Product Of M3 M6 [periplasm]

233. 4-Aminobenzoylglycine Glucuronide diffusion extracellular to periplasm
   4-Aminobenzoylglycine Glucuronide [extracellular space] ⇌ 4-Aminobenzoylglycine Glucuronide [periplasm]

234. Glucuronate transport in via proton symport 4-Aminobenzoylglycine Glucuronide, periplasmatic
   4-Aminobenzoylglycine Glucuronide [periplasm] + H+ [periplasm] → 4-Aminobenzoylglycine Glucuronide [cytosol] + H+ [cytosol]

235. beta-glucuronidase reaction product export 4-Aminobenzoylglycine, periplasmatic
   4-Aminobenzoylglycine [cytosol] → 4-Aminobenzoylglycine [periplasm]

236. 4-Aminobenzoylglycine diffusion extracellular to periplasm
   4-Aminobenzoylglycine [extracellular space] ⇌ 4-Aminobenzoylglycine [periplasm]

237. 7-Amino Nitrozepam diffusion extracellular to periplasm
   7-Amino Nitrozepam [extracellular space] ⇌ 7-Amino Nitrozepam [periplasm]

238. L-arabinose diffusion extracellular to periplasm
   L-arabinose [extracellular space] ⇌ L-arabinose [periplasm]

239. L-arabinose transport via ABC system, periplasmatic, EC 3.6.3.17
   L-arabinose [periplasm] + ATP [cytosol] + H2O [cytosol] → ADP [cytosol] + L-arabinose [cytosol] + H+ [cytosol] + phosphate [cytosol]

240. L-arabinose transport via proton symport, periplasmatic
   L-arabinose [periplasm] + H+ [periplasm] ⇌ L-arabinose [cytosol] + H+ [cytosol]

241. Arbutin diffusion extracellular to periplasm
   Arbutin [extracellular space] ⇌ Arbutin [periplasm]

242. arbutin transport via PEP:Pyr PTS, periplasmatic
   Arbutin [periplasm] + Phosphoenolpyruvate [cytosol] → Arbutin 6-phosphate [cytosol] + Pyruvate [cytosol]

243. L-arginine diffusion extracellular to periplasm
   L-arginine [extracellular space] ⇌ L-arginine [periplasm]

244. Y+Lat2 Utilized Transport, periplasmatic
   L-arginine [periplasm] + Ornithine [cytosol] ⇌ L-arginine [cytosol] + Ornithine [periplasm]

245. ornithine transport via ABC system, periplasmatic, EC 3.6.3.21
   ATP [cytosol] + H2O [cytosol] + Ornithine [periplasm] → ADP [cytosol] + H+ [cytosol] + Ornithine [cytosol] + phosphate [cytosol]

246. putrescine/ornithine antiporter, periplasmatic
   Ornithine [cytosol] + Putrescine [periplasm] ⇌ Ornithine [periplasm] + Putrescine [cytosol]

247. Ornithine diffusion extracellular to periplasm
   Ornithine [extracellular space] ⇌ Ornithine [periplasm]

248. putrescine excretion (cytosol to extracellular), periplasmatic
   Putrescine [cytosol] → Putrescine [periplasm]

249. Putrescine-ABC transport, periplasmatic, EC 3.6.3.31
   ATP [cytosol] + H2O [cytosol] + Putrescine [periplasm] → ADP [cytosol] + H+ [cytosol] + phosphate [cytosol] + Putrescine [cytosol]

250. putrescine transport in via proton symport, periplasmatic
   H+ [periplasm] + Putrescine [periplasm] → H+ [cytosol] + Putrescine [cytosol]

251. Putrescine diffusion extracellular to periplasm
   Putrescine [extracellular space] ⇌ Putrescine [periplasm]

252. L-asparagine diffusion extracellular to periplasm
   L-asparagine [extracellular space] ⇌ L-asparagine [periplasm]

253. L-asparagine reversible transport via proton symport, periplasmatic
   L-asparagine [periplasm] + H+ [periplasm] ⇌ L-asparagine [cytosol] + H+ [cytosol]

254. arsenite diffusion extracellular to periplasm
   arsenite [extracellular space] ⇌ arsenite [periplasm]

255. arsenite transport via diffusion, periplasmatic
   arsenite [periplasm] ⇌ arsenite [cytosol]

256. arsenate diffusion extracellular to periplasm
   arsenate [extracellular space] ⇌ arsenate [periplasm]

257. Arsenate transport via permease, periplasmatic
   arsenate [periplasm] ⇌ arsenate [cytosol]

258. L-aspartate diffusion extracellular to periplasm
   L-aspartate [extracellular space] ⇌ L-aspartate [periplasm]

259. L-aspartate transport via ABC system, periplasmatic, EC 3.6.3.21
   L-aspartate [periplasm] + ATP [cytosol] + H2O [cytosol] → ADP [cytosol] + L-aspartate [cytosol] + H+ [cytosol] + phosphate [cytosol]

260. Aspartate transport via proton symport (2 H) irreversible, periplasmatic
   L-aspartate [periplasm] + 2 H+ [periplasm] → L-aspartate [cytosol] + 2 H+ [cytosol]

261. L-asparate transport via proton symport (3 H), periplasmatic
   L-aspartate [periplasm] + 3 H+ [periplasm] → L-aspartate [cytosol] + 3 H+ [cytosol]

262. beta-glucuronidase reaction product export atorvastatin-acid, periplasmatic
   atorvastatin-acid [cytosol] → atorvastatin-acid [periplasm]

263. atorvastatin-acid diffusion extracellular to periplasm
   atorvastatin-acid [extracellular space] ⇌ atorvastatin-acid [periplasm]

264. atorvastatin-acyl-glucuronide / G2 diffusion extracellular to periplasm
   atorvastatin-acyl-glucuronide / G2 [extracellular space] ⇌ atorvastatin-acyl-glucuronide / G2 [periplasm]

265. Glucuronate transport in via proton symport atorvastatin-acyl-glucuronide / G2, periplasmatic
   atorvastatin-acyl-glucuronide / G2 [periplasm] + H+ [periplasm] → atorvastatin-acyl-glucuronide / G2 [cytosol] + H+ [cytosol]

266. atorvastatin-ether-glucuronide -G1 diffusion extracellular to periplasm
   atorvastatin-ether-glucuronide -G1 [extracellular space] ⇌ atorvastatin-ether-glucuronide -G1 [periplasm]

267. Glucuronate transport in via proton symport atorvastatin-ether-glucuronide -G1, periplasmatic
   atorvastatin-ether-glucuronide -G1 [periplasm] + H+ [periplasm] → atorvastatin-ether-glucuronide -G1 [cytosol] + H+ [cytosol]

268. atorvastatin-lactone-ether-glucuronide / G3 diffusion extracellular to periplasm
   atorvastatin-lactone-ether-glucuronide / G3 [extracellular space] ⇌ atorvastatin-lactone-ether-glucuronide / G3 [periplasm]

269. Glucuronate transport in via proton symport atorvastatin-lactone-ether-glucuronide / G3, periplasmatic
   atorvastatin-lactone-ether-glucuronide / G3 [periplasm] + H+ [periplasm] → atorvastatin-lactone-ether-glucuronide / G3 [cytosol] + H+ [cytosol]

270. beta-glucuronidase reaction product export atorvastatin-lactone, periplasmatic
   atorvastatin-lactone [cytosol] → atorvastatin-lactone [periplasm]

271. atorvastatin-lactone diffusion extracellular to periplasm
   atorvastatin-lactone [extracellular space] ⇌ atorvastatin-lactone [periplasm]

272. (R)-3-hydroxybutyrate diffusion extracellular to periplasm
   (R)-3-hydroxybutyrate [extracellular space] ⇌ (R)-3-hydroxybutyrate [periplasm]

273. Transport of (R)-3-hydroxybutanoate [extraorganism-cytosol](passive), periplasmatic
   (R)-3-hydroxybutyrate [periplasm] ⇌ (R)-3-hydroxybutyrate [cytosol]

274. Bis-(P-Hydroxy-Phenyl)-Pyridyl-2-Methane Glucuronide diffusion extracellular to periplasm
   Bis-(P-Hydroxy-Phenyl)-Pyridyl-2-Methane Glucuronide [extracellular space] ⇌ Bis-(P-Hydroxy-Phenyl)-Pyridyl-2-Methane Glucuronide [periplasm]

275. Glucuronate transport in via proton symport Bis-(P-Hydroxy-Phenyl)-Pyridyl-2-Methane Glucuronide, periplasmatic
   Bis-(P-Hydroxy-Phenyl)-Pyridyl-2-Methane Glucuronide [periplasm] + H+ [periplasm] → Bis-(P-Hydroxy-Phenyl)-Pyridyl-2-Methane Glucuronide [cytosol] + H+ [cytosol]

276. beta-glucuronidase reaction product export (Bis-(P-Hydroxyphenyl)-Pyridyl-2-Methane, periplasmatic
   (Bis-(P-Hydroxyphenyl)-Pyridyl-2-Methane [cytosol] → (Bis-(P-Hydroxyphenyl)-Pyridyl-2-Methane [periplasm]

277. (Bis-(P-Hydroxyphenyl)-Pyridyl-2-Methane diffusion extracellular to periplasm
   (Bis-(P-Hydroxyphenyl)-Pyridyl-2-Methane [extracellular space] ⇌ (Bis-(P-Hydroxyphenyl)-Pyridyl-2-Methane [periplasm]

278. beta-glucuronidase reaction product export BILR 355, periplasmatic
   BILR 355 [cytosol] → BILR 355 [periplasm]

279. BILR 355 diffusion extracellular to periplasm
   BILR 355 [extracellular space] ⇌ BILR 355 [periplasm]

280. BILR M10 diffusion extracellular to periplasm
   BILR M10 [extracellular space] ⇌ BILR M10 [periplasm]

281. Glucuronate transport in via proton symport BILR M10, periplasmatic
   BILR M10 [periplasm] + H+ [periplasm] → BILR M10 [cytosol] + H+ [cytosol]

282. BILR M12 diffusion extracellular to periplasm
   BILR M12 [extracellular space] ⇌ BILR M12 [periplasm]

283. Glucuronate transport in via proton symport BILR M12, periplasmatic
   BILR M12 [periplasm] + H+ [periplasm] → BILR M12 [cytosol] + H+ [cytosol]

284. beta-glucuronidase reaction product export BILR M14, periplasmatic
   BILR M14 [cytosol] → BILR M14 [periplasm]

285. BILR M14 diffusion extracellular to periplasm
   BILR M14 [extracellular space] ⇌ BILR M14 [periplasm]

286. BILR M15 diffusion extracellular to periplasm
   BILR M15 [extracellular space] ⇌ BILR M15 [periplasm]

287. Glucuronate transport in via proton symport BILR M15, periplasmatic
   BILR M15 [periplasm] + H+ [periplasm] → BILR M15 [cytosol] + H+ [cytosol]

288. BILR M16 diffusion extracellular to periplasm
   BILR M16 [extracellular space] ⇌ BILR M16 [periplasm]

289. Glucuronate transport in via proton symport BILR M16, periplasmatic
   BILR M16 [periplasm] + H+ [periplasm] → BILR M16 [cytosol] + H+ [cytosol]

290. beta-glucuronidase reaction product export BILR M7, periplasmatic
   BILR M7 [cytosol] → BILR M7 [periplasm]

291. BILR M7 diffusion extracellular to periplasm
   BILR M7 [extracellular space] ⇌ BILR M7 [periplasm]

292. Bosentan Glucuronide diffusion extracellular to periplasm
   Bosentan Glucuronide [extracellular space] ⇌ Bosentan Glucuronide [periplasm]

293. Glucuronate transport in via proton symport Bosentan Glucuronide, periplasmatic
   Bosentan Glucuronide [periplasm] + H+ [periplasm] → Bosentan Glucuronide [cytosol] + H+ [cytosol]

294. beta-glucuronidase reaction product export Bosentan, periplasmatic
   Bosentan [cytosol] → Bosentan [periplasm]

295. Bosentan diffusion extracellular to periplasm
   Bosentan [extracellular space] ⇌ Bosentan [periplasm]

296. Biotin diffusion extracellular to periplasm
   Biotin [extracellular space] ⇌ Biotin [periplasm]

297. Biotin uptake via permease (reversible), periplasmatic
   Biotin [periplasm] ⇌ Biotin [cytosol]

298. butanesulfonate diffusion extracellular to periplasm
   butanesulfonate [extracellular space] ⇌ butanesulfonate [periplasm]

299. butanesulfonate transport via ABC system, periplasmatic
   ATP [cytosol] + butanesulfonate [periplasm] + H2O [cytosol] → ADP [cytosol] + butanesulfonate [cytosol] + H+ [cytosol] + phosphate [cytosol]

300. butyrate diffusion extracellular to periplasm
   Butyrate [extracellular space] ⇌ Butyrate [periplasm]

301. Butyrate Transport via Proton Symport, Reversible, periplasmatic
   Butyrate [periplasm] + H+ [periplasm] ⇌ Butyrate [cytosol] + H+ [cytosol]

302. Benzamide transport via proton symport, periplasm
   Benzamide [periplasm] + H+ [periplasm] ⇌ Benzamide [cytosol] + H+ [cytosol]

303. Benzoic Acid Glucuronide diffusion extracellular to periplasm
   Benzoic Acid Glucuronide [extracellular space] ⇌ Benzoic Acid Glucuronide [periplasm]

304. Glucuronate transport in via proton symport Benzoic Acid Glucuronide, periplasmatic
   Benzoic Acid Glucuronide [periplasm] + H+ [periplasm] → Benzoic Acid Glucuronide [cytosol] + H+ [cytosol]

305. beta-glucuronidase reaction product export Benzoate, periplasmatic
   benzoate [cytosol] → benzoate [periplasm]

306. benzoate diffusion extracellular to periplasm
   benzoate [extracellular space] ⇌ benzoate [periplasm]

307. chenodeoxycholate diffusion extracellular to periplasm
   chenodeoxycholate [extracellular space] ⇌ chenodeoxycholate [periplasm]

308. Bile acid transport, chenodeoxycholate, periplasmatic
   chenodeoxycholate [periplasm] + H+ [periplasm] ⇌ chenodeoxycholate [cytosol] + H+ [cytosol]

309. calcium(2+) diffusion extracellular to periplasm, EC 3.6.3.8
   calcium(2+) [extracellular space] ⇌ calcium(2+) [periplasm]

310. Calcium transport via proton antiport, irreversible, periplasmatic
   calcium(2+) [periplasm] + H+ [cytosol] → calcium(2+) [cytosol] + H+ [periplasm]

311. S-carboxy ibuprofen glucuronide diffusion extracellular to periplasm
   S-carboxy ibuprofen glucuronide [extracellular space] ⇌ S-carboxy ibuprofen glucuronide [periplasm]

312. Glucuronate transport in via proton symport (in),S-carboxy ibuprofen glucuronide, periplasmatic
   S-carboxy ibuprofen glucuronide [periplasm] + H+ [periplasm] → S-carboxy ibuprofen glucuronide [cytosol] + H+ [cytosol]

313. beta-glucuronidase reaction product export,S-carboxy ibuprofen, periplasmatic
   S-carboxy ibuprofen [cytosol] → S-carboxy ibuprofen [periplasm]

314. S-carboxy ibuprofen diffusion extracellular to periplasm
   S-carboxy ibuprofen [extracellular space] ⇌ S-carboxy ibuprofen [periplasm]

315. Cob(I)alamin diffusion extracellular to periplasm
   Cob(I)alamin [extracellular space] ⇌ Cob(I)alamin [periplasm]

316. Cob(1)alamin transport via ABC system, periplasmatic, EC 3.6.3.33
   ATP [cytosol] + Cob(I)alamin [periplasm] + H2O [cytosol] → ADP [cytosol] + Cob(I)alamin [cytosol] + H+ [cytosol] + phosphate [cytosol]

317. Cobalamin secretion, periplasmatic
   Cob(I)alamin [cytosol] → Cob(I)alamin [periplasm]

318. Cob(II)alamin diffusion extracellular to periplasm
   Cob(II)alamin [extracellular space] ⇌ Cob(II)alamin [periplasm]

319. Cob(II)alamin transport via ABC system, periplasmatic
   ATP [cytosol] + Cob(II)alamin [periplasm] + H2O [cytosol] → ADP [cytosol] + Cob(II)alamin [cytosol] + H+ [cytosol] + phosphate [cytosol]

320. Carbamazepine Glucuronide diffusion extracellular to periplasm
   Carbamazepine Glucuronide [extracellular space] ⇌ Carbamazepine Glucuronide [periplasm]

321. Glucuronate transport in via proton symport Carbamazepine Glucuronide, periplasmatic
   Carbamazepine Glucuronide [periplasm] + H+ [periplasm] → Carbamazepine Glucuronide [cytosol] + H+ [cytosol]

322. beta-glucuronidase reaction product export Carbamazepine, periplasmatic
   Carbamazepine [cytosol] → Carbamazepine [periplasm]

323. Carbamazepine diffusion extracellular to periplasm
   Carbamazepine [extracellular space] ⇌ Carbamazepine [periplasm]

324. cadmium transport out via ABC system, periplasmatic
   ATP [cytosol] + Cadmium [cytosol] + H2O [cytosol] → ADP [cytosol] + Cadmium [periplasm] + H+ [cytosol] + phosphate [cytosol]

325. Cadmium diffusion extracellular to periplasm
   Cadmium [extracellular space] ⇌ Cadmium [periplasm]

326. CD6168 Glucuronide diffusion extracellular to periplasm
   CD6168 Glucuronide [extracellular space] ⇌ CD6168 Glucuronide [periplasm]

327. Glucuronate transport in via proton symport CD6168 Glucuronide, periplasmatic
   CD6168 Glucuronide [periplasm] + H+ [periplasm] → CD6168 Glucuronide [cytosol] + H+ [cytosol]

328. beta-glucuronidase reaction product export CD6168, periplasmatic
   CD6168 [cytosol] → CD6168 [periplasm]

329. CD6168 diffusion extracellular to periplasm
   CD6168 [extracellular space] ⇌ CD6168 [periplasm]

330. L-cysteinylglycine diffusion extracellular to periplasm
   L-cysteinylglycine [extracellular space] ⇌ L-cysteinylglycine [periplasm]

331. L-cysteinylglycine transport via ABC system, periplasmatic
   ATP [cytosol] + L-cysteinylglycine [periplasm] + H2O [cytosol] → ADP [cytosol] + L-cysteinylglycine [cytosol] + H+ [cytosol] + phosphate [cytosol]

332. Chloramphenicol 3-Glucuronide diffusion extracellular to periplasm
   Chloramphenicol 3-Glucuronide [extracellular space] ⇌ Chloramphenicol 3-Glucuronide [periplasm]

333. Glucuronate transport in via proton symport Chloramphenicol 3-Glucuronide, periplasmatic
   Chloramphenicol 3-Glucuronide [periplasm] + H+ [periplasm] → Chloramphenicol 3-Glucuronide [cytosol] + H+ [cytosol]

334. beta-glucuronidase reaction product export Chloramphenicol, periplasmatic
   Chloramphenicol [cytosol] → Chloramphenicol [periplasm]

335. Chloramphenicol diffusion extracellular to periplasm
   Chloramphenicol [extracellular space] ⇌ Chloramphenicol [periplasm]

336. Cholate diffusion extracellular to periplasm
   Cholate [extracellular space] ⇌ Cholate [periplasm]

337. Bile acid transport, cholate, periplasmatic
   Cholate [periplasm] + H+ [periplasm] ⇌ Cholate [cytosol] + H+ [cytosol]

338. Choline diffusion extracellular to periplasm
   Choline [extracellular space] ⇌ Choline [periplasm]

339. choline transport via proton symport, reversible, periplasmatic
   Choline [periplasm] + H+ [periplasm] ⇌ Choline [cytosol] + H+ [cytosol]

340. Citrate diffusion extracellular to periplasm
   Citrate [extracellular space] ⇌ Citrate [periplasm]

341. Citrate transport via succinate antiport, periplasmatic
   Citrate [periplasm] + Succinate [cytosol] ⇌ Citrate [cytosol] + Succinate [periplasm]

342. succinate transport via proton symport (2 H), periplasmatic
   2 H+ [periplasm] + Succinate [periplasm] → 2 H+ [cytosol] + Succinate [cytosol]

343. Succinate transport via diffusion, periplasmatic
   Succinate [cytosol] ⇌ Succinate [periplasm]

344. Succintate transport via proton symport (3 H), periplasmatic
   3 H+ [periplasm] + Succinate [periplasm] → 3 H+ [cytosol] + Succinate [cytosol]

345. Succinate diffusion extracellular to periplasm
   Succinate [extracellular space] ⇌ Succinate [periplasm]

346. Carboxycelecoxib Glucuronide diffusion extracellular to periplasm
   Carboxycelecoxib Glucuronide [extracellular space] ⇌ Carboxycelecoxib Glucuronide [periplasm]

347. Glucuronate transport in via proton symport Carboxycelecoxib Glucuronide, periplasmatic
   Carboxycelecoxib Glucuronide [periplasm] + H+ [periplasm] → Carboxycelecoxib Glucuronide [cytosol] + H+ [cytosol]

348. beta-glucuronidase reaction product export Carboxycelecoxib, periplasmatic
   Carboxycelecoxib [cytosol] → Carboxycelecoxib [periplasm]

349. Carboxycelecoxib diffusion extracellular to periplasm
   Carboxycelecoxib [extracellular space] ⇌ Carboxycelecoxib [periplasm]

350. Celecoxib Glucuronide diffusion extracellular to periplasm
   Celecoxib Glucuronide [extracellular space] ⇌ Celecoxib Glucuronide [periplasm]

351. Glucuronate transport in via proton symport Celecoxib Glucuronide, periplasmatic
   Celecoxib Glucuronide [periplasm] + H+ [periplasm] → Celecoxib Glucuronide [cytosol] + H+ [cytosol]

352. beta-glucuronidase reaction product export Celecoxib, periplasmatic
   Celecoxib [cytosol] → Celecoxib [periplasm]

353. Celecoxib diffusion extracellular to periplasm
   Celecoxib [extracellular space] ⇌ Celecoxib [periplasm]

354. beta-glucuronidase reaction product export Clopidogrel Carboxylic Acid, periplasmatic
   Clopidogrel Carboxylic Acid [cytosol] → Clopidogrel Carboxylic Acid [periplasm]

355. Clopidogrel Carboxylic Acid diffusion extracellular to periplasm
   Clopidogrel Carboxylic Acid [extracellular space] ⇌ Clopidogrel Carboxylic Acid [periplasm]

356. Clopidogrel Acyl-Beta-D-Glucuronide diffusion extracellular to periplasm
   Clopidogrel Acyl-Beta-D-Glucuronide [extracellular space] ⇌ Clopidogrel Acyl-Beta-D-Glucuronide [periplasm]

357. Glucuronate transport in via proton symport Clopidogrel Acyl-Beta-D-Glucuronide, periplasmatic
   Clopidogrel Acyl-Beta-D-Glucuronide [periplasm] + H+ [periplasm] → Clopidogrel Acyl-Beta-D-Glucuronide [cytosol] + H+ [cytosol]

358. Chloride diffusion extracellular to periplasm
   Chloride [extracellular space] ⇌ Chloride [periplasm]

359. Major Facilitator(MFS) TCDB:2.A.1.14.6, periplasmatic
   Chloride [periplasm] ⇌ Chloride [cytosol]

360. carbon dioxide diffusion extracellular to periplasm
   CO2 [extracellular space] ⇌ CO2 [periplasm]

361. CO2 Transporter via Diffusion, periplasmatic
   CO2 [periplasm] ⇌ CO2 [cytosol]

362. Co2+ diffusion extracellular to periplasm
   Co2+ [extracellular space] ⇌ Co2+ [periplasm]

363. cobalt transport in/out via permease (no H+), periplasmatic
   Co2+ [cytosol] ⇌ Co2+ [periplasm]

364. L-Carnitine diffusion extracellular to periplasm
   L-Carnitine [extracellular space] ⇌ L-Carnitine [periplasm]

365. Carnitine/butyrobetaine antiporter, periplasmatic
   L-Carnitine [periplasm] + gamma-butyrobetaine [cytosol] ⇌ L-Carnitine [cytosol] + gamma-butyrobetaine [periplasm]

366. gamma-butyrobetaine diffusion extracellular to periplasm
   gamma-butyrobetaine [extracellular space] ⇌ gamma-butyrobetaine [periplasm]

367. beta-glucuronidase reaction product export cerivastatin-M1, periplasmatic
   cerivastatin-M1 [cytosol] → cerivastatin-M1 [periplasm]

368. cerivastatin-M1 diffusion extracellular to periplasm
   cerivastatin-M1 [extracellular space] ⇌ cerivastatin-M1 [periplasm]

369. beta-glucuronidase reaction product export cerivastatin-M23, periplasmatic
   cerivastatin-M23 [cytosol] → cerivastatin-M23 [periplasm]

370. cerivastatin-M23 diffusion extracellular to periplasm
   cerivastatin-M23 [extracellular space] ⇌ cerivastatin-M23 [periplasm]

371. cytosine diffusion extracellular to periplasm
   cytosine [extracellular space] ⇌ cytosine [periplasm]

372. cytosine transport in via proton symport, periplasmatic
   cytosine [periplasm] + H+ [periplasm] → cytosine [cytosol] + H+ [cytosol]

373. crotonobetaine diffusion extracellular to periplasm
   crotonobetaine [extracellular space] ⇌ crotonobetaine [periplasm]

374. Crotonobetaine transport, periplasmatic
   crotonobetaine [cytosol] → crotonobetaine [periplasm]

375. Cu2+ diffusion extracellular to periplasm
   Cu2+ [extracellular space] ⇌ Cu2+ [periplasm]

376. Copper transport via ABC system, periplasmatic
   ATP [cytosol] + Cu2+ [periplasm] + H2O [cytosol] → ADP [cytosol] + Cu2+ [cytosol] + H+ [cytosol] + phosphate [cytosol]

377. Copper export via ATPase, periplasmatic
   ATP [cytosol] + Cu2+ [cytosol] + H2O [cytosol] → ADP [cytosol] + Cu2+ [periplasm] + H+ [cytosol] + phosphate [cytosol]

378. cerivastatin-M1-glucuronide diffusion extracellular to periplasm
   cerivastatin-M1-glucuronide [extracellular space] ⇌ cerivastatin-M1-glucuronide [periplasm]

379. Glucuronate transport in via proton symport cerivastatin-M1-glucuronide, periplasmatic
   cerivastatin-M1-glucuronide [periplasm] + H+ [periplasm] → cerivastatin-M1-glucuronide [cytosol] + H+ [cytosol]

380. cerivastatin-M23-glucuronide diffusion extracellular to periplasm
   cerivastatin-M23-glucuronide [extracellular space] ⇌ cerivastatin-M23-glucuronide [periplasm]

381. Glucuronate transport in via proton symport cerivastatin-M23-glucuronide, periplasmatic
   cerivastatin-M23-glucuronide [periplasm] + H+ [periplasm] → cerivastatin-M23-glucuronide [cytosol] + H+ [cytosol]

382. Cyanate diffusion extracellular to periplasm
   Cyanate [extracellular space] ⇌ Cyanate [periplasm]

383. Cyanate transport via proton symport, periplasmatic
   Cyanate [periplasm] + H+ [periplasm] → Cyanate [cytosol] + H+ [cytosol]

384. Cytidine diffusion extracellular to periplasm
   Cytidine [extracellular space] ⇌ Cytidine [periplasm]

385. cytidine transport in via proton symport, periplasmatic
   Cytidine [periplasm] + H+ [periplasm] → Cytidine [cytosol] + H+ [cytosol]

386. Cytidine Transport in via Sodium Symport, periplasmatic
   Cytidine [periplasm] + Sodium [periplasm] → Cytidine [cytosol] + Sodium [cytosol]

387. Clonazepam diffusion extracellular to periplasm
   Clonazepam [extracellular space] ⇌ Clonazepam [periplasm]

388. Deaminated Amiodarone Glucuronide (M14) diffusion extracellular to periplasm
   Deaminated Amiodarone Glucuronide (M14) [extracellular space] ⇌ Deaminated Amiodarone Glucuronide (M14) [periplasm]

389. Glucuronate transport in via proton symport Deaminated Amiodarone Glucuronide (M14), periplasmatic
   Deaminated Amiodarone Glucuronide (M14) [periplasm] + H+ [periplasm] → Deaminated Amiodarone Glucuronide (M14) [cytosol] + H+ [cytosol]

390. beta-glucuronidase reaction product export Deaminated Amiodarone (M5), periplasmatic
   Deaminated Amiodarone (M5) [cytosol] → Deaminated Amiodarone (M5) [periplasm]

391. Deaminated Amiodarone (M5) diffusion extracellular to periplasm
   Deaminated Amiodarone (M5) [extracellular space] ⇌ Deaminated Amiodarone (M5) [periplasm]

392. 2-deoxyadenosine diffusion extracellular to periplasm
   2-deoxyadenosine [extracellular space] ⇌ 2-deoxyadenosine [periplasm]

393. deoxyadenosine transport in via proton symport reversible, periplasmatic
   2-deoxyadenosine [periplasm] + H+ [periplasm] ⇌ 2-deoxyadenosine [cytosol] + H+ [cytosol]

394. Diclofenac Acyl Glucuronide diffusion extracellular to periplasm
   Diclofenac Acyl Glucuronide [extracellular space] ⇌ Diclofenac Acyl Glucuronide [periplasm]

395. Glucuronate transport in via proton symport Diclofenac Acyl Glucuronide, periplasmatic
   Diclofenac Acyl Glucuronide [periplasm] + H+ [periplasm] → Diclofenac Acyl Glucuronide [cytosol] + H+ [cytosol]

396. beta-glucuronidase reaction product export Diclofenac, periplasmatic
   Diclofenac [cytosol] → Diclofenac [periplasm]

397. Diclofenac diffusion extracellular to periplasm
   Diclofenac [extracellular space] ⇌ Diclofenac [periplasm]

398. deoxycholic acid diffusion extracellular to periplasm
   deoxycholic acid [extracellular space] ⇌ deoxycholic acid [periplasm]

399. Deoxycytidine diffusion extracellular to periplasm
   Deoxycytidine [extracellular space] ⇌ Deoxycytidine [periplasm]

400. deoxycytidine transport in via proton symport reversible, periplasmatic
   Deoxycytidine [periplasm] + H+ [periplasm] ⇌ Deoxycytidine [cytosol] + H+ [cytosol]

401. Di-N-Desethylamiodarone Glucuronide Conjugate (DDEA_Glc)  diffusion extracellular to periplasm
   Di-N-Desethylamiodarone Glucuronide Conjugate (DDEA_Glc) [extracellular space] ⇌ Di-N-Desethylamiodarone Glucuronide Conjugate (DDEA_Glc) [periplasm]

402. Glucuronate transport in via proton symport Di-N-Desethylamiodarone Glucuronide Conjugate (DDEA_Glc), periplasmatic
   Di-N-Desethylamiodarone Glucuronide Conjugate (DDEA_Glc) [periplasm] + H+ [periplasm] → Di-N-Desethylamiodarone Glucuronide Conjugate (DDEA_Glc) [cytosol] + H+ [cytosol]

403. beta-glucuronidase reaction product export Di-N-Desethylamiodarone (DDEA), periplasmatic
   Di-N-Desethylamiodarone (DDEA) [cytosol] → Di-N-Desethylamiodarone (DDEA) [periplasm]

404. Di-N-Desethylamiodarone (DDEA)  diffusion extracellular to periplasm
   Di-N-Desethylamiodarone (DDEA) [extracellular space] ⇌ Di-N-Desethylamiodarone (DDEA) [periplasm]

405. Desmethylastemozole Glucuronide diffusion extracellular to periplasm
   Desmethylastemozole Glucuronide [extracellular space] ⇌ Desmethylastemozole Glucuronide [periplasm]

406. Glucuronate transport in via proton symport Desmethylastemozole Glucuronide, periplasmatic
   Desmethylastemozole Glucuronide [periplasm] + H+ [periplasm] → Desmethylastemozole Glucuronide [cytosol] + H+ [cytosol]

407. beta-glucuronidase reaction product export Desmethylastemizole, periplasmatic
   Desmethylastemizole [cytosol] → Desmethylastemizole [periplasm]

408. Desmethylastemizole diffusion extracellular to periplasm
   Desmethylastemizole [extracellular space] ⇌ Desmethylastemizole [periplasm]

409. Gemcitabine diffusion extracellular to periplasm
   Gemcitabine [extracellular space] ⇌ Gemcitabine [periplasm]

410. Cytidine Deaminase (Gemcitabine), periplasmatic
   Gemcitabine + H2O + H+ → 2,2-Difluorodeoxyuridine + Ammonium  (periplasm)

411. 2,2-Difluorodeoxyuridine diffusion extracellular to periplasm
   2,2-Difluorodeoxyuridine [extracellular space] ⇌ 2,2-Difluorodeoxyuridine [periplasm]

412. glycochenodeoxycholate diffusion extracellular to periplasm
   glycochenodeoxycholate [extracellular space] ⇌ glycochenodeoxycholate [periplasm]

413. Deoxyguanosine diffusion extracellular to periplasm
   Deoxyguanosine [extracellular space] ⇌ Deoxyguanosine [periplasm]

414. deoxyguanosine transport in via proton symport, periplasmatic
   Deoxyguanosine [periplasm] + H+ [periplasm] → Deoxyguanosine [cytosol] + H+ [cytosol]

415. 5,6-Dihydro-5-fluorouracil diffusion extracellular to periplasm
   5,6-Dihydro-5-fluorouracil [extracellular space] ⇌ 5,6-Dihydro-5-fluorouracil [periplasm]

416. 5,6-Dihydro 5-Fluoro Uracil Transport via Faciliated Diffusion, periplasmatic
   5,6-Dihydro-5-fluorouracil [periplasm] ⇌ 5,6-Dihydro-5-fluorouracil [cytosol]

417. 2,3-dihydroxicinnamic acid diffusion extracellular to periplasm
   2,3-dihydroxicinnamic acid [extracellular space] ⇌ 2,3-dihydroxicinnamic acid [periplasm]

418. 2,3-dihydroxicinnamic acid transport in via proton symport reversible, periplasmatic
   2,3-dihydroxicinnamic acid [periplasm] + H+ [periplasm] ⇌ 2,3-dihydroxicinnamic acid [cytosol] + H+ [cytosol]

419. 3-(2,3-Dihydroxyphenyl)propanoate diffusion extracellular to periplasm
   3-(2,3-Dihydroxyphenyl)propanoate [extracellular space] ⇌ 3-(2,3-Dihydroxyphenyl)propanoate [periplasm]

420. 3-(2,3-Dihydroxyphenyl)propanoate transport in via proton symport reversible, periplasmatic
   3-(2,3-Dihydroxyphenyl)propanoate [periplasm] + H+ [periplasm] ⇌ 3-(2,3-Dihydroxyphenyl)propanoate [cytosol] + H+ [cytosol]

421. Digoxin 16-Glucuronide diffusion extracellular to periplasm
   Digoxin 16-Glucuronide [extracellular space] ⇌ Digoxin 16-Glucuronide [periplasm]

422. Glucuronate transport in via proton symport Digoxin 16-Glucuronide, periplasmatic
   Digoxin 16-Glucuronide [periplasm] + H+ [periplasm] → Digoxin 16-Glucuronide [cytosol] + H+ [cytosol]

423. beta-glucuronidase reaction product export Digoxin, periplasmatic
   Digoxin [cytosol] → Digoxin [periplasm]

424. Digoxin diffusion extracellular to periplasm
   Digoxin [extracellular space] ⇌ Digoxin [periplasm]

425. Deoxyinosine diffusion extracellular to periplasm
   Deoxyinosine [extracellular space] ⇌ Deoxyinosine [periplasm]

426. deoxyinosine transport in via proton symport, periplasmatic
   Deoxyinosine [periplasm] + H+ [periplasm] → Deoxyinosine [cytosol] + H+ [cytosol]

427. Deleobuvir Glucuronide diffusion extracellular to periplasm
   Deleobuvir Glucuronide [extracellular space] ⇌ Deleobuvir Glucuronide [periplasm]

428. Glucuronate transport in via proton symport Deleobuvir Glucuronide, periplasmatic
   Deleobuvir Glucuronide [periplasm] + H+ [periplasm] → Deleobuvir Glucuronide [cytosol] + H+ [cytosol]

429. beta-glucuronidase reaction product export Deleobuvir, periplasmatic
   Deleobuvir [cytosol] → Deleobuvir [periplasm]

430. Deleobuvir diffusion extracellular to periplasm
   Deleobuvir [extracellular space] ⇌ Deleobuvir [periplasm]

431. Dimethylamine diffusion extracellular to periplasm
   Dimethylamine [extracellular space] ⇌ Dimethylamine [periplasm]

432. Dimethylamine transport via proton symport, reversible, periplasmatic
   Dimethylamine [periplasm] + H+ [periplasm] ⇌ Dimethylamine [cytosol] + H+ [cytosol]

433. Dimethyl sulfoxide diffusion extracellular to periplasm
   Dimethyl sulfoxide [extracellular space] ⇌ Dimethyl sulfoxide [periplasm]

434. Dimethyl sulfide diffusion extracellular to periplasm
   Dimethyl sulfide [extracellular space] ⇌ Dimethyl sulfide [periplasm]

435. beta-glucuronidase reaction product export 5-O-Desmethyl Donepezil, periplasmatic
   5-O-Desmethyl Donepezil [cytosol] → 5-O-Desmethyl Donepezil [periplasm]

436. 5-O-Desmethyl Donepezil diffusion extracellular to periplasm
   5-O-Desmethyl Donepezil [extracellular space] ⇌ 5-O-Desmethyl Donepezil [periplasm]

437. beta-glucuronidase reaction product export 6-O-Desmethyldonepezil, periplasmatic
   6-O-Desmethyldonepezil [cytosol] → 6-O-Desmethyldonepezil [periplasm]

438. 6-O-Desmethyldonepezil diffusion extracellular to periplasm
   6-O-Desmethyldonepezil [extracellular space] ⇌ 6-O-Desmethyldonepezil [periplasm]

439. Donepezil Metabolite M11 diffusion extracellular to periplasm
   Donepezil Metabolite M11 [extracellular space] ⇌ Donepezil Metabolite M11 [periplasm]

440. Glucuronate transport in via proton symport Donepezil Metabolite M11, periplasmatic
   Donepezil Metabolite M11 [periplasm] + H+ [periplasm] → Donepezil Metabolite M11 [cytosol] + H+ [cytosol]

441. Donepezil Metabolite M12 diffusion extracellular to periplasm
   Donepezil Metabolite M12 [extracellular space] ⇌ Donepezil Metabolite M12 [periplasm]

442. Glucuronate transport in via proton symport Donepezil Metabolite M12, periplasmatic
   Donepezil Metabolite M12 [periplasm] + H+ [periplasm] → Donepezil Metabolite M12 [cytosol] + H+ [cytosol]

443. Donepezil Metabolite M13 diffusion extracellular to periplasm
   Donepezil Metabolite M13 [extracellular space] ⇌ Donepezil Metabolite M13 [periplasm]

444. Glucuronate transport in via proton symport Donepezil Metabolite M13, periplasmatic
   Donepezil Metabolite M13 [periplasm] + H+ [periplasm] → Donepezil Metabolite M13 [cytosol] + H+ [cytosol]

445. Donepezil Metabolite M14 diffusion extracellular to periplasm
   Donepezil Metabolite M14 [extracellular space] ⇌ Donepezil Metabolite M14 [periplasm]

446. Glucuronate transport in via proton symport Donepezil Metabolite M14, periplasmatic
   Donepezil Metabolite M14 [periplasm] + H+ [periplasm] → Donepezil Metabolite M14 [cytosol] + H+ [cytosol]

447. beta-glucuronidase reaction product export Donepezil Metabolite M9, periplasmatic
   Donepezil Metabolite M9 [cytosol] → Donepezil Metabolite M9 [periplasm]

448. Donepezil Metabolite M9 diffusion extracellular to periplasm
   Donepezil Metabolite M9 [extracellular space] ⇌ Donepezil Metabolite M9 [periplasm]

449. Etravarine Dihydroxylated Glucuronide diffusion extracellular to periplasm
   Etravarine Dihydroxylated Glucuronide [extracellular space] ⇌ Etravarine Dihydroxylated Glucuronide [periplasm]

450. Glucuronate transport in via proton symport Etravarine Dihydroxylated Glucuronide, periplasmatic
   Etravarine Dihydroxylated Glucuronide [periplasm] + H+ [periplasm] → Etravarine Dihydroxylated Glucuronide [cytosol] + H+ [cytosol]

451. beta-glucuronidase reaction product export Etravarine Dihydroxylated (M4  M5  M6), periplasmatic
   Etravarine Dihydroxylated (M4, M5, M6) [cytosol] → Etravarine Dihydroxylated (M4, M5, M6) [periplasm]

452. Etravarine Dihydroxylated (M4, M5, M6) diffusion extracellular to periplasm
   Etravarine Dihydroxylated (M4, M5, M6) [extracellular space] ⇌ Etravarine Dihydroxylated (M4, M5, M6) [periplasm]

453. Dihydroxyvoriconazole Glucuronide diffusion extracellular to periplasm
   Dihydroxyvoriconazole Glucuronide [extracellular space] ⇌ Dihydroxyvoriconazole Glucuronide [periplasm]